cvulgaris_SEED_model (BioSystemsUM/merlinv4_paper): Cyanoamino acid metabolism
Organism: an organism or community that the file does not name
3 reactions.
The model file names no subsystems; reactions are grouped by the subsystem or pathway that their identifiers have in BiGG, VMH, KEGG or MetaCyc, so a group may be only a fragment of its pathway.

1. L asparagine hydro lyase 3 cyanoalanine forming m0, EC 4.2.1.65
   L-Asparagine <-> H2O + L-3-Cyanoalanine  (mitochondria_0)
   Genes: unknown gene

2. 3-Cyano-L-alanine aminohydrolase, EC 3.5.5.4
   2 H2O + L-3-Cyanoalanine -> NH3 + L-Aspartate  (mitochondria_0)
   Genes: unknown gene

3. L-cysteine hydrogen-sulfide-lyase (adding HCN), EC 4.4.1.9
   L-Cysteine + HCN <-> H+ + H2S + L-3-Cyanoalanine  (mitochondria_0)
   Genes: unknown gene